Pyruvate metabolism in Ruminococcus sp. 5
Subsystem of Ruminococcus_sp_5_1_39BFAA (ChildrenGutMicrobialGEMs), a genome-scale metabolic model of Ruminococcus sp. 5. It holds 10 reactions.

1. S Lactoylglutathione methylglyoxal lyase isomerizing (rxn01834), EC 4.4.1.5
   (R)-S-Lactoylglutathione <-> GSH + 2-Oxopropanal  (cytosol)

2. (S)-lactaldehyde:NAD+ oxidoreductase (rxn01053), EC 1.2.1.-
   H2O + NAD + L-Lactaldehyde <-> 2 H+ + NADH + L-Lactate  (cytosol)

3. (S)-Lactate:ferricytochrome-c 2-oxidoreductase (rxn00145), EC 1.1.2.3
   L-Lactate + 2 Cytochrome c3+ <-> 2 H+ + Pyruvate + 2 Cytochrome c2+  (cytosol)

4. Acetyl-CoA:formate C-acetyltransferase (rxn00157), EC 2.3.1.54
   Acetyl-CoA + Formate <-> CoA + Pyruvate  (cytosol)

5. Lactate ferricytochrome c 2 oxidoreductase (rxn00146), EC 1.1.2.4
   D-Lactate + 2 Cytochrome c3+ <-> 2 H+ + Pyruvate + 2 Cytochrome c2+  (cytosol)

6. Lactate NAD oxidoreductase (rxn00500), EC 1.1.1.28
   NAD + D-Lactate <-> H+ + NADH + Pyruvate  (cytosol)

7. ATP:pyruvate,orthophosphate phosphotransferase (rxn00151), EC 2.7.9.1
   H+ + ATP + Phosphate + Pyruvate <-> PPi + Phosphoenolpyruvate + AMP  (cytosol)

8. S-(2-Hydroxyacyl)glutathione hydrolase (rxn01274), EC 3.1.2.6
   H2O + (R)-S-Lactoylglutathione -> H+ + GSH + D-Lactate  (cytosol)

9. (S)-Malate:NADP+ oxidoreductase(oxaloacetate-decarboxylating) (rxn00161), EC 1.1.1.38
   NADP + L-Malate -> CO2 + NADPH + Pyruvate  (cytosol)

10. Oxaloacetate carboxy-lyase (rxn00162), EC 1.1.1.38
   H+ + Oxaloacetate -> CO2 + Pyruvate  (cytosol)